KBase model GCF_001644565.1: Vitamin B6 metabolism
Organism: Deinococcus puniceus
8 reactions and 6 genes.
The model file names no subsystems; reactions are grouped by the subsystem or pathway that their identifiers have in BiGG, VMH, KEGG or MetaCyc, so a group may be only a fragment of its pathway.

reaction | equation | compartment | EC | gene rule | PMID
D-erythrose 4-phosphate:NAD+ oxidoreductase | H2O + NAD + D-Erythrose4-phosphate -> NADH + 2 H+ + 4-Phosphoerythronate | cytosol | 1.2.1.72 | SU48_RS07110 | -
ATP:pyridoxal 5'-phosphotransferase | ATP + Pyridoxal <-> ADP + Pyridoxal phosphate + H+ | cytosol | 2.7.1.35 | SU48_RS00565 | -
O-Phospho-4-hydroxy-L-threonine phospho-lyase (adding water) | H2O + 4-(Phosphonooxy)-threonine -> Phosphate + 4-Hydroxy-L-threonine | cytosol | 4.2.3.1 | SU48_RS00355 | -
ATP:pyridoxine 5'-phosphotransferase | ATP + Pyridoxol <-> ADP + H+ + Pyridoxine phosphate | cytosol | 2.7.1.-, 2.7.1.35 | SU48_RS00565 | -
Pyridoxine 5-phosphate:oxygen oxidoreductase (deaminating) | O2 + Pyridoxine phosphate -> Pyridoxal phosphate + H2O2 | cytosol | 1.4.3.5 | SU48_RS12775 | -
ATP:pyridoxal 5'-phosphotransferase | ATP + PM <-> ADP + H+ + Pyridoxamine phosphate | cytosol | 2.7.1.35 | SU48_RS00565 | -
Pyridoxamine-5'-phosphate:oxygen oxidoreductase (deaminating) | H2O + O2 + Pyridoxamine phosphate -> NH3 + Pyridoxal phosphate + H2O2 | cytosol | 1.4.3.5 | SU48_RS12775 | -
Pyridoxal 5-phosphate synthase | L-Glutamine + Glyceraldehyde3-phosphate + D-Ribulose5-phosphate -> 3 H2O + Phosphate + Pyridoxal phosphate + L-Glutamate + H+ | cytosol | - | SU48_RS07155 or SU48_RS07150 | -